Organism: Escherichia coli E24377A
Category: Metabolite Pathway / Metabolic
Propagated by homology from SMP0000795

Description
Lysine is an essential amino acid used in protein synthesis. Lysine can be transported into the cell by probable cadaverine (also known as lysine antiporter). Once inside the cell, lysine is decarboxylated by lysine decarboxylase to cadaverine. Cadaverine can then exit the cell via the same type of transporter as lysine (probable cadaverine). Alternatively, lysine can be produced during lysine biosynthesis (from aspartic acid) inside the cell and used in the same pathway.

References
PMID 9226257, PMID 9339543, PMID 9278503, PMID 1556085, PMID 7610040, PMID 1370290

Pathway: Lysine Degradation (SMP0383988)